A KEGG organism pathway
Organism: Alteromonas mediterranea UM4b (Prokaryotes > Bacteria > other Gammaproteobacteria > Alteromonas)
The steps and any description are KEGG's general ones. This genome's genes are matched to them by orthology.

Reactions:
L-Tryptophan => L-Formylkynurenine. L-Tryptophan + Oxygen <=> L-Formylkynurenine (R00678, EC 1.13.11.11). Catalysed by tryptophan 2,3-dioxygenase: I636_05600.
3-Hydroxy-L-kynurenine => 3-Hydroxyanthranilate. 3-Hydroxy-L-kynurenine + H2O <=> 3-Hydroxyanthranilate + L-Alanine (R02668, EC 3.7.1.3). Catalysed by kynureninase: I636_08580.
3-Hydroxyanthranilate => Cinnavalininate. 2 3-Hydroxyanthranilate + 4 Oxygen <=> Cinnavalininate + 2 Superoxide + 2 Hydrogen peroxide + 2 H+ (R02670, EC 1.11.1.21, 1.11.1.6). Catalysed by catalase: I636_02380, I636_12205; catalase-peroxidase: I636_16125.
Indole-3-acetaldehyde => Indole-3-acetate. Indole-3-acetaldehyde + NAD+ + H2O <=> Indole-3-acetate + NADH + H+ (R02678, EC 1.2.1.3). Catalysed by aldehyde dehydrogenase (NAD+): I636_02690.
(Indol-3-yl)acetamide => Indole-3-acetate. (Indol-3-yl)acetamide + H2O <=> Indole-3-acetate + Ammonia (R03096, EC 3.5.1.4). Catalysed by amidase: I636_08180, I636_18565.
L-Formylkynurenine => Formylanthranilate. L-Formylkynurenine + H2O <=> Formylanthranilate + L-Alanine (R03936, EC 3.7.1.3). Catalysed by kynureninase: I636_08580.
L-Kynurenine => Anthranilate. L-Kynurenine + H2O <=> Anthranilate + L-Alanine (R00987, EC 3.7.1.3). Catalysed by kynureninase: I636_08580.
2-Oxoadipate => Glutaryl-CoA. 2-Oxoadipate + CoA + NAD+ <=> Glutaryl-CoA + CO2 + NADH + H+ (R01933, EC 1.2.1.-). Catalysed by dihydrolipoyl dehydrogenase: I636_06025, I636_14395; 2-oxoglutarate dehydrogenase E2 component (dihydrolipoamide succinyltransferase): I636_09905.
Crotonoyl-CoA => (S)-3-Hydroxybutanoyl-CoA. (S)-3-Hydroxybutanoyl-CoA <=> Crotonoyl-CoA + H2O (R03026, EC 4.2.1.17). Catalysed by 3-hydroxyacyl-CoA dehydrogenase / enoyl-CoA hydratase / 3-hydroxybutyryl-CoA epimerase: fadJ (I636_06750); 3-hydroxyacyl-CoA dehydrogenase / enoyl-CoA hydratase / 3-hydroxybutyryl-CoA epimerase / enoyl-CoA isomerase: fadB (I636_02925).
(S)-3-Hydroxybutanoyl-CoA => Acetoacetyl-CoA. (S)-3-Hydroxybutanoyl-CoA + NAD+ <=> Acetoacetyl-CoA + NADH + H+ (R01975, EC 1.1.1.35). Catalysed by 3-hydroxyacyl-CoA dehydrogenase / enoyl-CoA hydratase / 3-hydroxybutyryl-CoA epimerase: fadJ; 3-hydroxyacyl-CoA dehydrogenase / enoyl-CoA hydratase / 3-hydroxybutyryl-CoA epimerase / enoyl-CoA isomerase: fadB.
Acetoacetyl-CoA => Acetyl-CoA. 2 Acetyl-CoA <=> CoA + Acetoacetyl-CoA (R00238, EC 2.3.1.9). Catalysed by acetyl-CoA C-acetyltransferase: I636_08570.
5-Hydroxyindoleacetaldehyde => 5-Hydroxyindoleacetate. 5-Hydroxyindoleacetaldehyde + NAD+ + H2O <=> 5-Hydroxyindoleacetate + H+ + NADH (R04903, EC 1.2.1.3). Catalysed by aldehyde dehydrogenase (NAD+): I636_02690.

This pathway is Tryptophan metabolism - Alteromonas mediterranea UM4b.
KEGG pathway amad00380
Class: Metabolism > Amino acid metabolism
